EMBL GEMs Clostridium aerotolerans DSM 5434: Anaplerotic Reactions
Organism: Clostridium aerotolerans DSM 5434
5 reactions and 5 genes.
The model file names no subsystems; reactions are grouped by the subsystem or pathway that their identifiers have in BiGG, VMH, KEGG or MetaCyc, so a group may be only a fragment of its pathway.

reaction | equation | compartment | EC | gene rule | PMID
ME1: Malic enzyme (NAD) | L-Malate + NAD+ → CO2 + NADH + Pyruvate | cytosol | 1.1.1.39 | WP_026891626.1 | -
ME2: Malic enzyme (NADP) | L-Malate + NADP+ → CO2 + NADPH + Pyruvate | cytosol | 1.1.1.40 | WP_026890815.1 or WP_026891626.1 | -
PPA: Inorganic diphosphatase | H2O + Diphosphate → H+ + 2 Phosphate | cytosol | 3.6.1.1 | WP_026891951.1 or WP_026892587.1 | -
PPA2: Inorganic triphosphatase | H2O + Inorganic triphosphate → H+ + Phosphate + Diphosphate | cytosol | 3.6.1.25 | WP_026891951.1 | -
PPCK: Phosphoenolpyruvate carboxykinase | ATP + Oxaloacetate → ADP + CO2 + Phosphoenolpyruvate | cytosol | 4.1.1.49 | WP_026890692.1 | -

Genes: WP_026891626.1, WP_026890815.1, WP_026891951.1, WP_026892587.1, WP_026890692.1